Pyrimidine metabolism in an organism or community that the file does not name
Subsystem of azospira_genomic (mishakula-group/community_sampling), a genome-scale metabolic model of an organism or community that the file does not name. It holds 31 reactions and 17 genes.
The model file names no subsystems; reactions are grouped by the subsystem or pathway that their identifiers have in BiGG, VMH, KEGG or MetaCyc, so a group may be only a fragment of its pathway.

reaction | equation | compartment | EC | gene rule | PMID
agri_rxn00368_agri_c0_agri_c: UTP:cytidine 5'-phosphotransferase | 0.01 agri_rxn00368_agri_c0_agri_c upper bound [fraction_reaction] + UTP0 [agri_c] + Cytidine0 [agri_c] → H+0 [agri_c] + UDP0 [agri_c] + CMP0 [agri_c] | several | 2.7.1.48, 2.7.1.213 | agri_NZ_CP026363_1_3940660_3940043 | -
agri_rxn00108_agri_c0_agri_c: ATP:5-hydroxymethyldeoxycytidylate phosphotransferase | 0.01 agri_rxn00108_agri_c0_agri_c upper bound [fraction_reaction] + ADP0 [agri_c] + 2'-Deoxy-5-hydroxymethylcytidine-5'-diphosphate0 [agri_c] ⇌ 5-Hydroxymethyldeoxycytidylate0 [agri_c] + 0.01 agri_rxn00108_agri_c0_agri_c lower bound [fraction_reaction] + H+0 [agri_c] + ATP0 [agri_c] | several | 2.7.4.12, 2.7.4.13, 2.7.4.9 | agri_NZ_CP026363_1_465446_464853 | -
agri_rxn00107_agri_c0_agri_c: ATP:2'-deoxy-5-hydroxymethylcytidine-5'-diphosphate phosphotransferase | 2'-Deoxy-5-hydroxymethylcytidine-5'-diphosphate0 [agri_c] + 0.01 agri_rxn00107_agri_c0_agri_c upper bound [fraction_reaction] + ATP0 [agri_c] ⇌ 2'-Deoxy-5-hydroxymethylcytidine-5'-triphosphate0 [agri_c] + 0.01 agri_rxn00107_agri_c0_agri_c lower bound [fraction_reaction] + ADP0 [agri_c] | several | 2.7.4.6 | agri_NZ_CP026363_1_3432344_3431904 | -
agri_rxn00517_agri_c0_agri_c: ITP:pyruvate 2-O-phosphotransferase | 0.01 agri_rxn00517_agri_c0_agri_c lower bound [fraction_reaction] + H+0 [agri_c] + Phosphoenolpyruvate0 [agri_c] + IDP0 [agri_c] → Pyruvate0 [agri_c] + ITP0 [agri_c] | several | 2.7.1.40 | agri_NZ_CP026363_1_4516077_4514329 | -
agri_rxn00707_agri_c0_agri_c: ITP:cytidine 5'-phosphotransferase | 0.01 agri_rxn00707_agri_c0_agri_c upper bound [fraction_reaction] + Cytidine0 [agri_c] + ITP0 [agri_c] → H+0 [agri_c] + CMP0 [agri_c] + IDP0 [agri_c] | several | 2.7.1.48, 2.7.1.213 | agri_NZ_CP026363_1_3940660_3940043 | -
agri_rxn00654_agri_c0_agri_c: N-Carbamoyl-beta-alanine amidohydrolase | 3-Ureidopropanoate0 [agri_c] + 0.01 agri_rxn00654_agri_c0_agri_c upper bound [fraction_reaction] + H2O0 [agri_c] + 2 H+0 [agri_c] → CO20 [agri_c] + NH30 [agri_c] + beta-Alanine0 [agri_c] | several | 3.5.1.6 | agri_NZ_CP026363_1_2842940_2843803 or agri_NZ_CP026363_1_3329487_3328279 or agri_NZ_CP026363_1_4580833_4579583 | -
agri_rxn01217_agri_c0_agri_c: dCMP aminohydrolase | dCMP0 [agri_c] + 0.01 agri_rxn01217_agri_c0_agri_c upper bound [fraction_reaction] + H2O0 [agri_c] + H+0 [agri_c] → dUMP0 [agri_c] + NH30 [agri_c] | several | 3.5.4.12 | agri_NZ_CP026363_1_5268930_5268463 | -
agri_rxn02190_agri_c0_agri_c: 5,6-Dihydrothymine amidohydrolase | 0.01 agri_rxn02190_agri_c0_agri_c upper bound [fraction_reaction] + H2O0 [agri_c] + Dihydrothymine0 [agri_c] ⇌ 3-Ureidoisobutyrate0 [agri_c] + 0.01 agri_rxn02190_agri_c0_agri_c lower bound [fraction_reaction] + H+0 [agri_c] | several | 3.5.2.2 | agri_NZ_CP026363_1_2841521_2842822 | -
agri_rxn15490_agri_c0_agri_c: 3-Ureidoisobutyrate amidohydrolase | 0.01 agri_rxn15490_agri_c0_agri_c upper bound [fraction_reaction] + H2O0 [agri_c] + 2 H+0 [agri_c] + 3-Ureidoisobutyrate0 [agri_c] → CO20 [agri_c] + NH30 [agri_c] + L-3-Amino-isobutyrate0 [agri_c] | several | 3.5.1.6 | agri_NZ_CP026363_1_2842940_2843803 or agri_NZ_CP026363_1_3329487_3328279 or agri_NZ_CP026363_1_4580833_4579583 | -
agri_rxn05289_agri_c0_agri_c: NADPH:oxidized-thioredoxin oxidoreductase | 0.01 agri_rxn05289_agri_c0_agri_c upper bound [fraction_reaction] + H+0 [agri_c] + NADPH0 [agri_c] + trdox0 [agri_c] → NADP0 [agri_c] + trdrd0 [agri_c] | several | 1.8.1.9, 1.6.4.5 | agri_NZ_CP026363_1_1160299_1161132 or agri_NZ_CP026363_1_4553078_4552161 | -
agri_rxn00715_agri_c0_agri_c: ITP:uridine 5'-phosphotransferase | 0.01 agri_rxn00715_agri_c0_agri_c upper bound [fraction_reaction] + ITP0 [agri_c] + Uridine0 [agri_c] → H+0 [agri_c] + UMP0 [agri_c] + IDP0 [agri_c] | several | 2.7.1.48, 2.7.1.213 | agri_NZ_CP026363_1_3940660_3940043 | -
agri_rxn00712_agri_c0_agri_c: UTP:uridine 5'-phosphotransferase | 0.01 agri_rxn00712_agri_c0_agri_c upper bound [fraction_reaction] + UTP0 [agri_c] + Uridine0 [agri_c] → H+0 [agri_c] + UDP0 [agri_c] + UMP0 [agri_c] | several | 2.7.1.48, 2.7.1.213 | agri_NZ_CP026363_1_3940660_3940043 | -
agri_rxn01128_agri_c0_agri_c: dATP:cytidine 5'-phosphotransferase | 0.01 agri_rxn01128_agri_c0_agri_c upper bound [fraction_reaction] + Cytidine0 [agri_c] + dATP0 [agri_c] → H+0 [agri_c] + CMP0 [agri_c] + dADP0 [agri_c] | several | 2.7.1.48, 2.7.1.213 | agri_NZ_CP026363_1_3940660_3940043 | -
agri_rxn01129_agri_c0_agri_c: dATP:uridine 5'-phosphotransferase | 0.01 agri_rxn01129_agri_c0_agri_c upper bound [fraction_reaction] + Uridine0 [agri_c] + dATP0 [agri_c] → H+0 [agri_c] + UMP0 [agri_c] + dADP0 [agri_c] | several | 2.7.1.48, 2.7.1.213 | agri_NZ_CP026363_1_3940660_3940043 | -
agri_rxn01370_agri_c0_agri_c: dGTP:uridine 5'-phosphotransferase | 0.01 agri_rxn01370_agri_c0_agri_c upper bound [fraction_reaction] + Uridine0 [agri_c] + dGTP0 [agri_c] → H+0 [agri_c] + UMP0 [agri_c] + dGDP0 [agri_c] | several | 2.7.1.48, 2.7.1.213 | agri_NZ_CP026363_1_3940660_3940043 | -
agri_rxn01510_agri_c0_agri_c: dGTP:cytidine 5'-phosphotransferase | 0.01 agri_rxn01510_agri_c0_agri_c upper bound [fraction_reaction] + Cytidine0 [agri_c] + dGTP0 [agri_c] → H+0 [agri_c] + CMP0 [agri_c] + dGDP0 [agri_c] | several | 2.7.1.48, 2.7.1.213 | agri_NZ_CP026363_1_3940660_3940043 | -
agri_rxn01515_agri_c0_agri_c: dTTP:cytidine 5'-phosphotransferase | 0.01 agri_rxn01515_agri_c0_agri_c upper bound [fraction_reaction] + Cytidine0 [agri_c] + TTP0 [agri_c] → H+0 [agri_c] + CMP0 [agri_c] + dTDP0 [agri_c] | several | 2.7.1.48, 2.7.1.213 | agri_NZ_CP026363_1_3940660_3940043 | -
agri_rxn01511_agri_c0_agri_c: dTDP phosphohydrolase | dTDP0 [agri_c] + 0.01 agri_rxn01511_agri_c0_agri_c upper bound [fraction_reaction] + H2O0 [agri_c] → Phosphate0 [agri_c] + 2 H+0 [agri_c] + dTMP0 [agri_c] | several | 3.6.1.6 | agri_NZ_CP026363_1_4848932_4848417 | -
agri_rxn01648_agri_c0_agri_c: Cytidine:orthophosphate alpha-D-ribosyltransferase | 0.01 agri_rxn01648_agri_c0_agri_c upper bound [fraction_reaction] + Phosphate0 [agri_c] + Cytidine0 [agri_c] ⇌ Cytosine0 [agri_c] + 0.01 agri_rxn01648_agri_c0_agri_c lower bound [fraction_reaction] + Ribose 1-phosphate0 [agri_c] | several | 2.4.2.2, 2.4.2.3 | agri_NZ_CP026363_1_3509963_3508665 | -
agri_rxn01516_agri_c0_agri_c: dTTP:uridine 5'-phosphotransferase | 0.01 agri_rxn01516_agri_c0_agri_c upper bound [fraction_reaction] + Uridine0 [agri_c] + TTP0 [agri_c] → H+0 [agri_c] + UMP0 [agri_c] + dTDP0 [agri_c] | several | 2.7.1.48, 2.7.1.213 | agri_NZ_CP026363_1_3940660_3940043 | -
agri_rxn01674_agri_c0_agri_c: dCTP:uridine 5'-phosphotransferase | 0.01 agri_rxn01674_agri_c0_agri_c upper bound [fraction_reaction] + Uridine0 [agri_c] + dCTP0 [agri_c] → H+0 [agri_c] + UMP0 [agri_c] + dCDP0 [agri_c] | several | 2.7.1.48, 2.7.1.213 | agri_NZ_CP026363_1_3940660_3940043 | -
agri_rxn01679_agri_c0_agri_c: dUTP:uridine 5'-phosphotransferase | 0.01 agri_rxn01679_agri_c0_agri_c upper bound [fraction_reaction] + Uridine0 [agri_c] + dUTP0 [agri_c] → H+0 [agri_c] + UMP0 [agri_c] + dUDP0 [agri_c] | several | 2.7.1.48, 2.7.1.213 | agri_NZ_CP026363_1_3940660_3940043 | -
agri_rxn01705_agri_c0_agri_c: dCTP:cytidine 5'-phosphotransferase | 0.01 agri_rxn01705_agri_c0_agri_c upper bound [fraction_reaction] + Cytidine0 [agri_c] + dCTP0 [agri_c] → H+0 [agri_c] + CMP0 [agri_c] + dCDP0 [agri_c] | several | 2.7.1.48, 2.7.1.213 | agri_NZ_CP026363_1_3940660_3940043 | -
agri_rxn01706_agri_c0_agri_c: dUTP:cytidine 5'-phosphotransferase | 0.01 agri_rxn01706_agri_c0_agri_c upper bound [fraction_reaction] + Cytidine0 [agri_c] + dUTP0 [agri_c] → H+0 [agri_c] + CMP0 [agri_c] + dUDP0 [agri_c] | several | 2.7.1.48, 2.7.1.213 | agri_NZ_CP026363_1_3940660_3940043 | -
agri_rxn00212_agri_c0_agri_c: UDP-glucose glucophosphohydrolase | 0.01 agri_rxn00212_agri_c0_agri_c upper bound [fraction_reaction] + H2O0 [agri_c] + UDP-glucose0 [agri_c] → Glucose-1-phosphate0 [agri_c] + 2 H+0 [agri_c] + UMP0 [agri_c] | several | 3.6.1.23, 3.6.1.9, 3.6.1.19 | agri_NZ_CP026363_1_435264_434512 | -
agri_rxn00776_agri_c0_agri_c: uracil hydro-lyase (adding D-ribose 5-phosphate;pseudouridine-5'-phosphate-forming) | 0.01 agri_rxn00776_agri_c0_agri_c upper bound [fraction_reaction] + Uracil0 [agri_c] + ribose-5-phosphate0 [agri_c] ⇌ Pseudouridine 5'-phosphate0 [agri_c] + 0.01 agri_rxn00776_agri_c0_agri_c lower bound [fraction_reaction] + H2O0 [agri_c] | several | 4.2.1.70 | agri_NZ_CP026363_1_136151_135246 | -
agri_rxn15113_agri_c0_agri_c: uracil hydro-lyase (adding D-ribose 5-phosphate;pseudouridine-5'-phosphate-forming) | 0.01 agri_rxn15113_agri_c0_agri_c upper bound [fraction_reaction] + Uracil0 [agri_c] + alpha-D-Ribose 5-phosphate0 [agri_c] ⇌ 0.01 agri_rxn15113_agri_c0_agri_c lower bound [fraction_reaction] + H2O0 [agri_c] + Pseudouridine 5'-phosphate0 [agri_c] | several | 4.2.1.70 | agri_NZ_CP026363_1_136151_135246 | -
agri_rxn01626_agri_c0_agri_c: 5,6-Dihydrouracil amidohydrolase | 0.01 agri_rxn01626_agri_c0_agri_c upper bound [fraction_reaction] + H2O0 [agri_c] + Hydrouracil0 [agri_c] → H+0 [agri_c] + 3-Ureidopropanoate0 [agri_c] | several | 3.5.2.2 | agri_NZ_CP026363_1_2841521_2842822 | -
agri_rxn05059_agri_c0_agri_c: dCTP aminohydrolase (dUMP-forming) | 0.01 agri_rxn05059_agri_c0_agri_c upper bound [fraction_reaction] + 2 H2O0 [agri_c] + dCTP0 [agri_c] → PPi0 [agri_c] + H+0 [agri_c] + NH30 [agri_c] + dUMP0 [agri_c] | several | 3.5.4.30 | - | -
agri_rxn15118_agri_c0_agri_c: Uridine ribohydrolase | 0.01 agri_rxn15118_agri_c0_agri_c upper bound [fraction_reaction] + H2O0 [agri_c] + Uridine0 [agri_c] ⇌ beta-D-Ribofuranose0 [agri_c] + 0.01 agri_rxn15118_agri_c0_agri_c lower bound [fraction_reaction] + Uracil0 [agri_c] | several | 3.2.2.3 | agri_NZ_CP026363_1_4325422_4324496 or agri_NZ_CP026363_1_772050_772976 | -
agri_rxn38189_agri_c0_agri_c: NUCLEOSIDE-TRIPHOSPHATASE-RXN.d.maizeexp.TDP_TTP | 0.01 agri_rxn38189_agri_c0_agri_c upper bound [fraction_reaction] + H2O0 [agri_c] + TTP0 [agri_c] → Phosphate0 [agri_c] + H+0 [agri_c] + dTDP0 [agri_c] | several | 3.6.1.15 | agri_NZ_CP026363_1_4848932_4848417 | -